Glycerophospholipid metabolism in Enterococcus durans
Subsystem of 53345.74 (emmamglass/PATHGENN), a genome-scale metabolic model of Enterococcus durans. It holds 14 reactions and 14 genes.
The model file names no subsystems; reactions are grouped by the subsystem or pathway that their identifiers have in BiGG, VMH, KEGG or MetaCyc, so a group may be only a fragment of its pathway.
Identifiers like edu:LIU_11815 are KEGG genes, often of other species, which seem to stand in for this genome's matching genes.

1. Glycerophosphodiester phosphodiesterase (Glycerophosphoethanolamine), EC 3.1.4.2, 3.1.4.46
   Glycerophosphoethanolamine + H2O -> Aminoethanol + H+ + Glycerol-3-phosphate  (cytosol)
   Genes: edu:LIU_11815 or edu:LIU_10030

2. 1.1.1.8-RXN, EC 1.1.1.94
   Glycerol-3-phosphate + NAD <-> NADH + H+ + Glycerone-phosphate  (cytosol)
   Genes: edu:LIU_12200 or edu:LIU_10865

3. Glycerol-3-Phosphate Dehydrogenase (Nad(P)+)-(Nadp), EC 1.1.1.94
   NADP + Glycerol-3-phosphate <-> NADPH + H+ + Glycerone-phosphate  (cytosol)
   Genes: edu:LIU_12200 or edu:LIU_10865

4. Glycerol-3-Phosphate Oxidase, EC 1.1.3.21
   O2 + Glycerol-3-phosphate -> H2O2 + Glycerone-phosphate  (cytosol)
   Genes: edu:LIU_02855

5. CDPdiacylglycerol:sn-glycerol-3-phosphate 3-phosphatidyltransferase, EC 2.7.8.5
   Glycerol-3-phosphate + CDP-diacylglycerol <-> Phosphatidylglycerophosphate + CMP + H+  (cytosol)
   Genes: edu:LIU_02090

6. Phosphatidylglycerophosphate phosphohydrolase, EC 3.1.3.27
   H2O + Phosphatidylglycerophosphate <-> Phosphate + Phosphatidylglycerol  (cytosol)
   Genes: bpu:BPUM_2891

7. cardiolipin synthase, EC 2.7.8.-
   2 Phosphatidylglycerol <-> Glycerol + Cardiolipin  (cytosol)
   Genes: edu:LIU_06150 or anr:Ana3638_18280 or edu:LIU_10925

8. Cdp-Diacylglycerol:Phosphatidylglycerol 3-Phosphatidyltransferase, EC 2.7.8.-
   CDP-diacylglycerol + Phosphatidylglycerol <-> Cardiolipin + CMP + H+  (cytosol)
   Genes: edu:LIU_02875

9. CTP:sn-glycerol-3-phosphate cytidylyltransferase, EC 2.7.7.39
   CTP + Glycerol-3-phosphate <-> PPi + CDPglycerol  (cytosol)

10. Phosphatidylethanolamine phosphatidohydrolase, EC 3.1.4.4
   H2O + Phosphatidylethanolamine <-> H+ + Aminoethanol + 1,2-diacyl-sn-glycerol 3-phosphate  (cytosol)
   Genes: dwd:DSCW_55880

11. CTP:phosphatidate cytidyltransferase, EC 2.7.7.41
   CTP + 1,2-diacyl-sn-glycerol 3-phosphate <-> PPi + CDP-diacylglycerol  (cytosol)
   Genes: edu:LIU_09785

12. Phosphatidylcholine phosphatidohydrolase, EC 3.1.4.4
   Lecithin + H2O <-> H+ + Choline + 1,2-diacyl-sn-glycerol 3-phosphate  (cytosol)
   Genes: dwd:DSCW_55880

13. Sn-Glycero-3-Phosphocholine Glycerophosphohydrolase, EC 3.1.4.2, 3.1.4.46
   Glycerophosphocholine + H2O -> Choline + H+ + Glycerol-3-phosphate  (cytosol)
   Genes: edu:LIU_11815 or edu:LIU_10030

14. Phsophatidyl-L-serine carboxy-lyase, EC 4.1.1.65
   ps_BS + H+ <-> Phosphatidylethanolamine + CO2  (cytosol)
   Genes: ttl:TtJL18_0879

Genes: edu:LIU_06150, anr:Ana3638_18280, edu:LIU_10925, edu:LIU_12200, edu:LIU_10865, edu:LIU_02875, edu:LIU_11815, edu:LIU_10030, edu:LIU_09785, ttl:TtJL18_0879, dwd:DSCW_55880, edu:LIU_02855, edu:LIU_02090, bpu:BPUM_2891